One subsystem of iCN718 strain model 470.2674, a genome-scale metabolic model of Acinetobacter baumannii strain 470.2674: 9 reactions and 8 genes.

1. Thiaminase, EC 3.5.99.2
   H2O + Thiamin ⇌ 4-Amino-5-hydroxymethyl-2-methylpyrimidine + 4-Methyl-5-(2-hydroxyethyl)-thiazole + H+  (cytosol)
   Genes: ABAYE0200

2. Hydroxymethylpyrimidine kinase (ATP), EC 2.7.1.49
   4-Amino-5-hydroxymethyl-2-methylpyrimidine + ATP C10H12N5O13P3 → 4-Amino-2-methyl-5-phosphomethylpyrimidine + ADP C10H12N5O10P2 + H+  (cytosol)
   Genes: ABAYE2989

3. Phosphomethylpyrimidine kinase, EC 2.7.4.7
   4-Amino-2-methyl-5-phosphomethylpyrimidine + ATP C10H12N5O13P3 → 2-Methyl-4-amino-5-hydroxymethylpyrimidine diphosphate + ADP C10H12N5O10P2  (cytosol)
   Genes: ABAYE2989

4. Thiamine-phosphate diphosphorylase, EC 2.5.1.3
   2-Methyl-4-amino-5-hydroxymethylpyrimidine diphosphate + 4-Methyl-5-(2-phosphoethyl)-thiazole + H+ → Diphosphate + Thiamin monophosphate  (cytosol)
   Genes: ABAYE1010

5. Thiamine-phosphate kinase, EC 2.7.4.16
   ATP C10H12N5O13P3 + Thiamin monophosphate → ADP C10H12N5O10P2 + Thiamine diphosphate  (cytosol)
   Genes: ABAYE0093

6. Thiamin pyrophosphatase, EC 3.6.1, 3.6.1.-, 3.6.1.15
   H2O + Thiamine diphosphate ⇌ H+ + Phosphate + Thiamin monophosphate  (cytosol)
   Genes: ABAYE3296

7. Hydroxyethylthiazole kinase, EC 2.7.1.50
   4-Methyl-5-(2-hydroxyethyl)-thiazole + ATP C10H12N5O13P3 ⇌ 4-Methyl-5-(2-phosphoethyl)-thiazole + ADP C10H12N5O10P2 + H+  (cytosol)
   Genes: ABAYE1466

8. TBT
   5-amino-1-(5-phospho-D-ribosyl)imidazole → 4-Amino-5-hydroxymethyl-2-methylpyrimidine  (cytosol)
   Genes: ABAYE3518

9. DAAO
   Glycine ⇌ Iminoglycine  (cytosol)
   Genes: ABAYE2910

Subsystem: Thiamine metabolism